L-cysteine degradation II in an organism or community that the file does not name
Subsystem of GCA_025147325.1 (dienerlab/2026_strain_course), a genome-scale metabolic model of an organism or community that the file does not name. It holds 7 reactions and 6 genes.

1. L-cystathionine cysteine-lyase (deaminating; 2-oxobutanoate-forming), EC 4.4.1.1, 4.4.1.28
   H2O + Cystathionine => NH3 + 2-Oxobutyrate + L-Cysteine  (cytosol)
   Genes: CP102262_1_1297 or CP102262_1_1527 or CP102262_1_1579 or CP102262_1_3089 or CP102262_1_3253 or CP102262_1_3347

2. L-Cysteine hydrogen-sulfide-lyase (deaminating; pyruvate-forming), EC 4.4.1.1, 4.4.1.28
   H2O + L-Cysteine => Pyruvate + H+ + NH3 + H2S  (cytosol)
   Genes: CP102262_1_1297 or CP102262_1_1527 or CP102262_1_1579 or CP102262_1_3089 or CP102262_1_3253 or CP102262_1_3347
   KEGG R00782; MetaNetX MNXR96994

3. L-Cystine L-Cysteine-lyase (deaminating), EC 4.4.1.1, 4.4.1.28
   H2O + L-Cystine <=> Pyruvate + NH3 + Thiocysteine  (cytosol)
   Genes: CP102262_1_1297 or CP102262_1_1527 or CP102262_1_1579 or CP102262_1_3089 or CP102262_1_3253 or CP102262_1_3347
   KEGG R02408; MetaNetX MNXR96943

4. Selenomethionine methanethiol-lyase (deaminating), EC 4.4.1.1, 4.4.1.28
   H2O + Selenomethionine <=> NH3 + 2-Oxobutyrate + Methaneselenol  (cytosol)
   Genes: CP102262_1_1297 or CP102262_1_1527 or CP102262_1_1579 or CP102262_1_3089 or CP102262_1_3253 or CP102262_1_3347
   KEGG R04770; MetaNetX MNXR109104

5. Selenocystathionine Lysteine-lyase (deaminating), EC 4.4.1.1, 4.4.1.28
   H2O + Selenocystathionine <=> NH3 + 2-Oxobutyrate + Selenocysteine  (cytosol)
   Genes: CP102262_1_1297 or CP102262_1_1527 or CP102262_1_1579 or CP102262_1_3089 or CP102262_1_3253 or CP102262_1_3347
   KEGG R04930; MetaNetX MNXR104315

6. 2-Aminobut-2-enoate aminohydrolase (spontaneous), EC 4.4.1.1, 4.4.1.28
   H2O + 2-Aminobut-2-enoate => NH3 + 2-Oxobutyrate  (cytosol)
   Genes: CP102262_1_1297 or CP102262_1_1527 or CP102262_1_1579 or CP102262_1_3089 or CP102262_1_3253 or CP102262_1_3347
   KEGG R08637; MetaNetX MNXR112157

7. 2-iminopropanoate deaminase, EC 3.5.99.10
   H2O + 2-iminiopropanoate => Pyruvate + NH3  (cytosol)

Genes: CP102262_1_1297, CP102262_1_1527, CP102262_1_1579, CP102262_1_3089, CP102262_1_3253, CP102262_1_3347